Transport, Outer Membrane Porin in Escherichia coli str. K-12 substr. MG1655 (part 2 of 2)
Subsystem of MODELID_3307911_with_groups (cnapy-org/metabolic-pathway-maps), a genome-scale metabolic model of Escherichia coli str. K-12 substr. MG1655. It holds 248 reactions and 7 genes.
The model file names no subsystems; reactions are grouped by the subsystem or pathway that their identifiers have in BiGG, VMH, KEGG or MetaCyc, so a group may be only a fragment of its pathway.

126. phenethylacetaldehyde transport via diffusion (extracellular to periplasm)
   Phenylacetaldehyde [extraorganism] <=> Phenylacetaldehyde [periplasm]
   Genes: ompC or phoE or ompN or ompF

127. L-glutamine transport via diffusion (extracellular to periplasm)
   L-Glutamine [extraorganism] <=> L-Glutamine [periplasm]
   Genes: ompC or phoE or ompN or ompF

128. CO2 transport via diffusion (extracellular to periplasm)
   CO2 [extraorganism] <=> CO2 [periplasm]
   Genes: ompC or phoE or ompN or ompF

129. L-fucose transport via diffusion (extracellular to periplasm)
   L-Fucose [extraorganism] <=> L-Fucose [periplasm]
   Genes: ompC or phoE or ompN or ompF

130. superoxide anion transport via diffusion (extracellular to periplasm)
   Superoxide anion [extraorganism] <=> Superoxide anion [periplasm]
   Genes: ompC or phoE or ompN or ompF

131. AMP transport via diffusion (extracellular to periplasm)
   AMP [extraorganism] <=> AMP [periplasm]
   Genes: phoE or ompF or ompC or ompN

132. GDP transport via diffusion (extracellular to periplasm)
   GDP [extraorganism] <=> GDP [periplasm]
   Genes: phoE or ompN or ompF or ompC

133. D-xylose transport via diffusion (extracellular to periplasm)
   D-Xylose [extraorganism] <=> D-Xylose [periplasm]
   Genes: ompC or phoE or ompN or ompF

134. hydrogen transport via diffusion (extracellular to periplasm)
   H2 [extraorganism] <=> H2 [periplasm]
   Genes: ompC or phoE or ompN or ompF

135. uracil transport via diffusion (extracellular to periplasm)
   Uracil [extraorganism] <=> Uracil [periplasm]
   Genes: ompC or phoE or ompN or ompF

136. glycerol transport via diffusion (extracellular to periplasm)
   Glycerol [extraorganism] <=> Glycerol [periplasm]
   Genes: ompC or phoE or ompN or ompF

137. h2s transport via diffusion (extracellular to periplasm)
   Hydrogen sulfide [extraorganism] <=> Hydrogen sulfide [periplasm]
   Genes: ompC or phoE or ompN or ompF

138. UDP-N-acetyl-D-glucosamine transport via diffusion (extracellular to periplasm)
   UDP-N-acetyl-D-glucosamine [extraorganism] <=> UDP-N-acetyl-D-glucosamine [periplasm]
   Genes: ompC or phoE or ompN or ompF

139. chloride (Cl-1) transport via diffusion (extracellular to periplasm)
   Chloride [extraorganism] <=> Chloride [periplasm]
   Genes: ompC or phoE or ompN or ompF

140. Dihydroxyacetone transport via diffusion (extracellular to periplasm)
   Dihydroxyacetone [extraorganism] <=> Dihydroxyacetone [periplasm]
   Genes: ompC or phoE or ompN or ompF

141. nitric oxide transport via diffusion (extracellular to periplasm)
   Nitric oxide [extraorganism] <=> Nitric oxide [periplasm]
   Genes: ompC or phoE or ompN or ompF

142. Orotate transport via diffusion (extracellular to periplasm)
   Orotate [extraorganism] <=> Orotate [periplasm]
   Genes: phoE or ompC or ompF or ompN

143. UDPglucose transport via diffusion (extracellular to periplasm)
   UDPglucose [extraorganism] <=> UDPglucose [periplasm]
   Genes: ompC or phoE or ompN or ompF

144. L-arabinose transport via diffusion (extracellular to periplasm)
   L-Arabinose [extraorganism] <=> L-Arabinose [periplasm]
   Genes: ompC or phoE or ompN or ompF

145. D-galactose 1-phosphate transport via diffusion (extracellular to periplasm)
   alpha-D-Galactose 1-phosphate [extraorganism] <=> alpha-D-Galactose 1-phosphate [periplasm]
   Genes: ompC or phoE or ompN or ompF

146. O-Acetyl-L-serine transport via diffusion (extracellular to periplasm)
   O-Acetyl-L-serine [extraorganism] <=> O-Acetyl-L-serine [periplasm]
   Genes: ompC or phoE or ompN or ompF

147. taurine transport via diffusion (extracellular to periplasm)
   Taurine [extraorganism] <=> Taurine [periplasm]
   Genes: ompC or phoE or ompN or ompF

148. L-asparagine transport via diffusion (extracellular to periplasm)
   L-Asparagine [extraorganism] <=> L-Asparagine [periplasm]
   Genes: ompC or phoE or ompN or ompF

149. L-xylulose transport via diffusion (extracellular to periplasm)
   L-Xylulose [extraorganism] <=> L-Xylulose [periplasm]
   Genes: ompC or phoE or ompN or ompF

150. N-Acetyl-D-glucosamine transport via diffusion (extracellular to periplasm)
   N-Acetyl-D-glucosamine [extraorganism] <=> N-Acetyl-D-glucosamine [periplasm]
   Genes: ompC or phoE or ompN or ompF

151. UDP-D-glucuronate transport via diffusion (extracellular to periplasm)
   UDP-D-glucuronate [extraorganism] <=> UDP-D-glucuronate [periplasm]
   Genes: ompC or phoE or ompN or ompF

152. D-cysteine transport via diffusion (extracellular to periplasm)
   D-Cysteine [extraorganism] <=> D-Cysteine [periplasm]
   Genes: ompC or phoE or ompN or ompF

153. D-lactate transport via diffusion (extracellular to periplasm)
   D-Lactate [extraorganism] <=> D-Lactate [periplasm]
   Genes: ompC or phoE or ompN or ompF

154. _3GMP transport via diffusion (extracellular to periplasm)
   3'-GMP [extraorganism] <=> 3'-GMP [periplasm]
   Genes: ompC or phoE or ompN or ompF

155. sucrose transport transport via diffusion (extracellular to periplasm)
   Sucrose [extraorganism] <=> Sucrose [periplasm]
   Genes: ompC or phoE or ompN or ompF

156. _4-aminobutyrate transport via diffusion (extracellular to periplasm)
   4-Aminobutanoate [extraorganism] <=> 4-Aminobutanoate [periplasm]
   Genes: ompC or phoE or ompN or ompF

157. GMP transport via diffusion (extracellular to periplasm)
   GMP [extraorganism] <=> GMP [periplasm]
   Genes: ompC or phoE or ompN or ompF

158. ribose transport via diffusion (extracellular to periplasm)
   D-Ribose [extraorganism] <=> D-Ribose [periplasm]
   Genes: ompC or phoE or ompN or ompF

159. UMP transport via diffusion (extracellular to periplasm)
   UMP [extraorganism] <=> UMP [periplasm]
   Genes: phoE or ompF or ompC or ompN

160. dIMP transport via diffusion (extracellular to periplasm)
   dIMP [extraorganism] <=> dIMP [periplasm]
   Genes: phoE or ompF or ompC or ompN

161. arsenite transport via diffusion (extracellular to periplasm)
   arsenite [extraorganism] <=> arsenite [periplasm]
   Genes: ompC or phoE or ompN or ompF

162. Pantothenate transport via diffusion (extracellular to periplasm)
   (R)-Pantothenate [extraorganism] <=> (R)-Pantothenate [periplasm]
   Genes: ompC or phoE or ompN or ompF

163. UDP-N-acetyl-D-galactosamine transport via diffusion (extracellular to periplasm)
   UDP-N-acetyl-D-galactosamine [extraorganism] <=> UDP-N-acetyl-D-galactosamine [periplasm]
   Genes: ompC or phoE or ompN or ompF

164. L-carnitine transport via diffusion (extracellular to periplasm)
   L-Carnitine [extraorganism] <=> L-Carnitine [periplasm]
   Genes: ompC or phoE or ompN or ompF

165. xanthine transport via diffusion (extracellular to periplasm)
   Xanthine [extraorganism] <=> Xanthine [periplasm]
   Genes: ompC or phoE or ompN or ompF

166. D-glucarate transport via diffusion (extracellular to periplasm)
   D-Glucarate [extraorganism] <=> D-Glucarate [periplasm]
   Genes: ompC or phoE or ompN or ompF

167. fructose 6-phosphate transport via diffusion (extracellular to periplasm)
   D-Fructose 6-phosphate [extraorganism] <=> D-Fructose 6-phosphate [periplasm]
   Genes: ompC or phoE or ompN or ompF

168. sulfoaceate transport via diffusion (extracellular to periplasm)
   sulfoacetate [extraorganism] <=> sulfoacetate [periplasm]
   Genes: ompC or phoE or ompN or ompF

169. hydrogen peroxide transport via diffusion (external)
   Hydrogen peroxide [extraorganism] <=> Hydrogen peroxide [periplasm]
   Genes: ompN or ompC or ompF or phoE

170. S-methyl-L-methionine transport via diffusion (extracellular to periplasm)
   S-Methyl-L-methionine [extraorganism] <=> S-Methyl-L-methionine [periplasm]
   Genes: ompC or phoE or ompN or ompF

171. Thiamine transport via diffusion (extracellular to periplasm)
   Thiamin [extraorganism] <=> Thiamin [periplasm]
   Genes: ompC or phoE or ompN or ompF

172. _4-hydroxyphenylacetaldehyde transport via diffusion (extracellular to periplasm)
   4-Hydroxyphenylacetaldehyde [extraorganism] <=> 4-Hydroxyphenylacetaldehyde [periplasm]
   Genes: ompC or phoE or ompN or ompF

173. thymidine transport via diffusion (extracellular to periplasm)
   Thymidine [extraorganism] <=> Thymidine [periplasm]
   Genes: ompC or phoE or ompN or ompF

174. beta D-galactose transport via diffusion (extracellular to periplasm)
   beta D-Galactose [extraorganism] <=> beta D-Galactose [periplasm]
   Genes: ompC or phoE or ompN or ompF

175. L-galactonate transport via diffusion (extracellular to periplasm)
   L-Galactonate [extraorganism] <=> L-Galactonate [periplasm]
   Genes: phoE or ompC or ompF or ompN

176. L-cysteine transport via diffusion (extracellular to periplasm)
   L-Cysteine [extraorganism] <=> L-Cysteine [periplasm]
   Genes: ompC or phoE or ompN or ompF

177. L-aspartate transport via diffusion (extracellular to periplasm)
   L-Aspartate [extraorganism] <=> L-Aspartate [periplasm]
   Genes: ompC or phoE or ompN or ompF

178. L-proline transport via diffusion (extracellular to periplasm)
   L-Proline [extraorganism] <=> L-Proline [periplasm]
   Genes: ompC or phoE or ompN or ompF

179. ethanesulfonate transport via diffusion (extracellular to periplasm)
   ethanesulfonate [extraorganism] <=> ethanesulfonate [periplasm]
   Genes: ompC or phoE or ompN or ompF

180. mannitol transport via diffusion (extracellular to periplasm)
   D-Mannitol [extraorganism] <=> D-Mannitol [periplasm]
   Genes: ompF or ompN or phoE or ompC

181. N-acetyl-D-glucosamine 1-phosphate transport via diffusion (extracellular to periplasm)
   N-Acetyl-D-glucosamine 1-phosphate [extraorganism] <=> N-Acetyl-D-glucosamine 1-phosphate [periplasm]
   Genes: ompC or phoE or ompN or ompF

182. D-glucuronate 1-phosphate transport via diffusion (extracellular to periplasm)
   D-Glucuronate 1-phosphate [extraorganism] <=> D-Glucuronate 1-phosphate [periplasm]
   Genes: ompC or phoE or ompN or ompF

183. oxygen transport via diffusion (extracellular to periplasm)
   O2 [extraorganism] <=> O2 [periplasm]
   Genes: ompC or phoE or ompN or ompF

184. phosphate transport via diffusion (extracellular to periplasm)
   Phosphate [extraorganism] <=> Phosphate [periplasm]
   Genes: ompC or phoE or ompN or ompF

185. Glycerol-3-phosphate transport via diffusion (extracellular to periplasm)
   Glycerol 3-phosphate [extraorganism] <=> Glycerol 3-phosphate [periplasm]
   Genes: ompC or phoE or ompN or ompF

186. Galactitol transport via diffusion (extracellular to periplasm)
   Galactitol [extraorganism] <=> Galactitol [periplasm]
   Genes: ompC or phoE or ompN or ompF

187. L-methionine S-oxide diffusion (extracellular)
   L-Methionine Sulfoxide [extraorganism] <=> L-Methionine Sulfoxide [periplasm]
   Genes: ompC or phoE or ompN or ompF

188. putrescine transport via diffusion (extracellular to periplasm)
   Putrescine [extraorganism] <=> Putrescine [periplasm]
   Genes: ompC or phoE or ompN or ompF

189. Manganese (Mn+2) transport via diffusion (extracellular to periplasm)
   Mn2+ [extraorganism] <=> Mn2+ [periplasm]
   Genes: ompC or phoE or ompN or ompF

190. ethanolamine transport via diffusion (extracellular)
   Ethanolamine [extraorganism] <=> Ethanolamine [periplasm]
   Genes: ompC or phoE or ompN or ompF

191. L-alanine transport via diffusion (extracellular to periplasm)
   L-Alanine [extraorganism] <=> L-Alanine [periplasm]
   Genes: ompC or phoE or ompN or ompF

192. L-leucine transport via diffusion (extracellular to periplasm)
   L-Leucine [extraorganism] <=> L-Leucine [periplasm]
   Genes: ompC or phoE or ompN or ompF

193. nickel transport via diffusion (extracellular to periplasm)
   nickel [extraorganism] <=> nickel [periplasm]
   Genes: ompC or phoE or ompN or ompF

194. D-fructuronate transport via diffusion (extracellular)
   D-Fructuronate [extraorganism] <=> D-Fructuronate [periplasm]
   Genes: ompC or phoE or ompN or ompF

195. fructoselysine transporter via diffusion (extracellular)
   fructoselysine [extraorganism] <=> fructoselysine [periplasm]
   Genes: ompC or phoE or ompN or ompF

196. choline transport via diffusion (extracellular to periplasm)
   Choline [extraorganism] <=> Choline [periplasm]
   Genes: ompC or phoE or ompN or ompF

197. L-phenylalanine transport via diffusion (extracellular to periplasm)
   L-Phenylalanine [extraorganism] <=> L-Phenylalanine [periplasm]
   Genes: ompC or phoE or ompN or ompF

198. D-alanyl-D-alanine (DalaDala) transport via diffusion (extracellular to periplasm)
   D-Alanyl-D-alanine [extraorganism] <=> D-Alanyl-D-alanine [periplasm]
   Genes: ompC or phoE or ompN or ompF

199. L-Cysteinylglycine transport via diffusion (extracellular to periplasm)
   Cys-Gly [extraorganism] <=> Cys-Gly [periplasm]
   Genes: ompC or phoE or ompN or ompF

200. Indole transport via diffusion (extracellular to periplasm)
   Indole [extraorganism] <=> Indole [periplasm]
   Genes: ompC or phoE or ompN or ompF

201. L-histidine transport via diffusion (extracellular to periplasm)
   L-Histidine [extraorganism] <=> L-Histidine [periplasm]
   Genes: ompC or phoE or ompN or ompF

202. D-glucosamine transport via diffusion (extracellular to periplasm)
   D-Glucosamine [extraorganism] <=> D-Glucosamine [periplasm]
   Genes: ompC or phoE or ompN or ompF

203. L-idonate transport via diffusion (extracellular to periplasm)
   L-Idonate [extraorganism] <=> L-Idonate [periplasm]
   Genes: ompC or phoE or ompN or ompF

204. LalaDgluMdapDala (pentapeptide) transport via diffusion (extracellular to periplasm)
   L-alanine-D-glutamate-meso-2,6-diaminoheptanedioate-D-alanine [extraorganism] <=> L-alanine-D-glutamate-meso-2,6-diaminoheptanedioate-D-alanine [periplasm]
   Genes: ompC or phoE or ompN or ompF

205. propanal transport via diffusion (extracellular to periplasm)
   Propanal [extraorganism] <=> Propanal [periplasm]
   Genes: ompC or phoE or ompN or ompF

206. (S)-Propane-1,2-diol transport via diffusion (extracellular to periplasm)
   (S)-Propane-1,2-diol [extraorganism] <=> (S)-Propane-1,2-diol [periplasm]
   Genes: ompC or phoE or ompN or ompF

207. nitrate transport via diffusion (extracellular to periplasm)
   Nitrate [extraorganism] <=> Nitrate [periplasm]
   Genes: ompN or phoE or ompC or ompF

208. D-galactarte transport via diffusion (extracellular to periplasm)
   D-Galactarate [extraorganism] <=> D-Galactarate [periplasm]
   Genes: ompC or phoE or ompN or ompF

209. _3-phenylpropionate transport via diffusion (extracellular to periplasm)
   Phenylpropanoate [extraorganism] <=> Phenylpropanoate [periplasm]
   Genes: ompC or phoE or ompN or ompF

210. butanesulfonate transport via diffusion (extracellular to periplasm)
   butanesulfonate [extraorganism] <=> butanesulfonate [periplasm]
   Genes: ompC or phoE or ompN or ompF

211. glycolate transport via diffusion (extracellular to periplasm)
   Glycolate [extraorganism] <=> Glycolate [periplasm]
   Genes: ompC or phoE or ompN or ompF

212. (R)-Propane-1,2-diol transport via diffusion (extracellular to periplasm)
   (R)-Propane-1,2-diol [extraorganism] <=> (R)-Propane-1,2-diol [periplasm]
   Genes: ompC or phoE or ompN or ompF

213. D-gluconate transport via diffusion (extracellular to periplasm)
   D-Gluconate [extraorganism] <=> D-Gluconate [periplasm]
   Genes: ompC or phoE or ompN or ompF

214. sulfite transport via diffusion (extracellular to periplasm)
   Sulfite [extraorganism] <=> Sulfite [periplasm]
   Genes: ompF or ompN or phoE or ompC

215. ornithine transport via diffusion (extracellular to periplasm)
   Ornithine [extraorganism] <=> Ornithine [periplasm]
   Genes: ompC or phoE or ompN or ompF

216. glycero-3-phospho-1-inositol transport via diffusion (extracellular to periplasm)
   sn-Glycero-3-phospho-1-inositol [extraorganism] <=> sn-Glycero-3-phospho-1-inositol [periplasm]
   Genes: ompC or phoE or ompN or ompF

217. dUMP transport via diffusion (extracellular to periplasm)
   dUMP [extraorganism] <=> dUMP [periplasm]
   Genes: ompC or phoE or ompN or ompF

218. molybdate transport via diffusion (extracellular to periplasm)
   Molybdate [extraorganism] <=> Molybdate [periplasm]
   Genes: ompC or phoE or ompN or ompF

219. Ribose 5-phosphate transport via diffusion (extracellular to periplasm)
   alpha-D-Ribose 5-phosphate [extraorganism] <=> alpha-D-Ribose 5-phosphate [periplasm]
   Genes: ompC or phoE or ompN or ompF

220. glutathione (ox) transport via diffusion (extracellular to periplasm)
   Oxidized glutathione [extraorganism] <=> Oxidized glutathione [periplasm]
   Genes: ompC or phoE or ompN or ompF

221. N-acetyl-D-galactosamine transport via diffusion (extracellular to periplasm)
   N-Acetyl-D-galactosamine [extraorganism] <=> N-Acetyl-D-galactosamine [periplasm]
   Genes: ompC or phoE or ompN or ompF

222. Phosphonate transport via diffusion (extracellular to periplasm)
   Phosphonate [extraorganism] <=> Phosphonate [periplasm]
   Genes: ompC or phoE or ompN or ompF

223. Cyanate transport via diffusion (extracellular to periplasm)
   Cyanate [extraorganism] <=> Cyanate [periplasm]
   Genes: ompC or phoE or ompN or ompF

224. _23cUMP transport via diffusion (extracellular to periplasm)
   2',3'-Cyclic UMP [extraorganism] <=> 2',3'-Cyclic UMP [periplasm]
   Genes: ompC or phoE or ompN or ompF

225. agmatine transport via diffusion (extracellular to periplasm)
   Agmatine [extraorganism] <=> Agmatine [periplasm]
   Genes: ompC or phoE or ompN or ompF

226. LalaDgluMdap (tripeptide) transport via diffusion (extracellular to periplasm)
   L-alanine-D-glutamate-meso-2,6-diaminoheptanedioate [extraorganism] <=> L-alanine-D-glutamate-meso-2,6-diaminoheptanedioate [periplasm]
   Genes: ompC or phoE or ompN or ompF

227. Hypoxanthine transport via diffusion (extracellular to periplasm)
   Hypoxanthine [extraorganism] <=> Hypoxanthine [periplasm]
   Genes: ompC or phoE or ompN or ompF

228. isethionate transport via diffusion (extracellular to periplasm)
   Isethionic acid [extraorganism] <=> Isethionic acid [periplasm]
   Genes: ompC or phoE or ompN or ompF

229. acetaldehyde transport via diffusion (extracellular to periplasm)
   Acetaldehyde [extraorganism] <=> Acetaldehyde [periplasm]
   Genes: ompC or phoE or ompN or ompF

230. H2O transport via diffusion (extracellular to periplasm)
   H2O [extraorganism] <=> H2O [periplasm]
   Genes: ompN or ompA or ompC or ompG or ompF or phoE or ompL (can also be spontaneous)

231. glycero-3-phosphocholine transport via diffusion (extracellular to periplasm)
   sn-Glycero-3-phosphocholine [extraorganism] <=> sn-Glycero-3-phosphocholine [periplasm]
   Genes: ompC or phoE or ompN or ompF

232. thiosulfate transport via diffusion (extracellular to periplasm)
   Thiosulfate [extraorganism] <=> Thiosulfate [periplasm]
   Genes: ompC or phoE or ompN or ompF

233. D-Alanine transport via diffusion (extracellular to periplasm)
   D-Alanine [extraorganism] <=> D-Alanine [periplasm]
   Genes: ompC or phoE or ompN or ompF

234. formate transport via diffusion (extracellular to periplasm)
   Formate [extraorganism] <=> Formate [periplasm]
   Genes: ompC or phoE or ompN or ompF

235. citrate transport via diffusion (extracellular to periplasm)
   Citrate [extraorganism] <=> Citrate [periplasm]
   Genes: ompC or phoE or ompN or ompF

236. D-glycerate transport via diffusion (extracellular to periplasm)
   (R)-Glycerate [extraorganism] <=> (R)-Glycerate [periplasm]
   Genes: ompC or phoE or ompN or ompF

237. cadmium (Cd+2) transport via diffusion (extracellular to periplasm)
   Cadmium [extraorganism] <=> Cadmium [periplasm]
   Genes: ompC or phoE or ompN or ompF

238. L-serine transport via diffusion (extracellular to periplasm)
   L-Serine [extraorganism] <=> L-Serine [periplasm]
   Genes: ompC or phoE or ompN or ompF

239. _1,5-Diaminopentane transport via diffusion (extracellular to periplasm)
   1,5-Diaminopentane [extraorganism] <=> 1,5-Diaminopentane [periplasm]
   Genes: ompC or phoE or ompN or ompF

240. D-galactonate transport via diffusion (extracellular to periplasm)
   D-Galactonate [extraorganism] <=> D-Galactonate [periplasm]
   Genes: ompC or phoE or ompN or ompF

241. copper (Cu+2) transport via diffusion (extracellular to periplasm)
   Cu2+ [extraorganism] <=> Cu2+ [periplasm]
   Genes: ompC or phoE or ompN or ompF

242. gamma-butyrobetaine transport via diffusion (extracellular to periplasm)
   gamma-butyrobetaine [extraorganism] <=> gamma-butyrobetaine [periplasm]
   Genes: ompC or phoE or ompN or ompF

243. Glyceraldehyde transport via diffusion (extracellular to periplasm)
   D-Glyceraldehyde [extraorganism] <=> D-Glyceraldehyde [periplasm]
   Genes: ompC or phoE or ompN or ompF

244. zinc (Zn+2) transport via diffusion (extracellular to periplasm)
   Zinc [extraorganism] <=> Zinc [periplasm]
   Genes: ompC or phoE or ompN or ompF

245. Urea transport via diffusion (extracellular to periplasm)
   Urea [extraorganism] <=> Urea [periplasm]
   Genes: ompC or phoE or ompN or ompF

246. dihydroxyphenylacetaldehyde transport via diffusion (extracellular to periplasm)
   3,4-Dihydroxyphenylacetaldehyde [extraorganism] <=> 3,4-Dihydroxyphenylacetaldehyde [periplasm]
   Genes: ompC or phoE or ompN or ompF

247. UDPgalactose transport via diffusion (extracellular to periplasm)
   UDPgalactose [extraorganism] <=> UDPgalactose [periplasm]
   Genes: ompC or phoE or ompN or ompF

248. Tartrate transport via diffusion (extracellular to periplasm)
   L-tartrate [extraorganism] <=> L-tartrate [periplasm]
   Genes: ompC or phoE or ompN or ompF